glucosinolate biosynthesis from trihomomethionine in Treponema bryantii NK4A124
Subsystem of Treponema_bryantii_NK4A124_[TrebryNK4A124_FD] (thh32/MiMiC2), a genome-scale metabolic model of Treponema bryantii NK4A124. It holds 7 reactions and 3 genes.

1. L-Cysteine hydrogen-sulfide-lyase (deaminating; pyruvate-forming), EC 4.4.1.1, 4.2.1.15
   H2O + L-Cysteine → H+ + Pyruvate + NH3 + H2S  (cytosol)
   Genes: scaffold00004_261144_259882 or scaffold00008_64523_63450 or scaffold00008_61038_59866

2. L-Cystine L-Cysteine-lyase (deaminating), EC 4.4.1.1, 4.2.1.15
   H2O + L-Cystine ⇌ Pyruvate + NH3 + Thiocysteine  (cytosol)
   Genes: scaffold00004_261144_259882 or scaffold00008_64523_63450 or scaffold00008_61038_59866

3. Cystathionine L-homocysteine-lyase (deaminating), EC 4.4.1.13, 4.4.1.6, 4.4.1.8
   H2O + Cystathionine → Pyruvate + NH3 + Homocysteine  (cytosol)
   Genes: scaffold00008_61038_59866

4. Selenocystathionine L-homocysteine-lyase (deaminating), EC 4.4.1.13, 4.4.1.6, 4.4.1.8
   H2O + Selenocystathionine → Pyruvate + NH3 + Selenohomocysteine  (cytosol)
   Genes: scaffold00008_61038_59866

5. S-Alkyl-L-cysteine alkylthiol-lyase (deaminating), EC 4.4.1.13, 4.4.1.6, 4.4.1.8
   H+ + H2O + S-Alkyl-L-cysteine → Pyruvate + NH3 + Alkyl thiol  (cytosol)
   Genes: scaffold00008_61038_59866

6. RS-CH2-CH(NH3+)COO- thiol-lyase (deaminating), EC 4.4.1.13, 4.4.1.6, 4.4.1.8
   H+ + H2O + S-Aryl-L-cysteine → Pyruvate + NH3 + RSH  (cytosol)
   Genes: scaffold00008_61038_59866

7. L-cystathionine L-homocysteine-lyase (deaminating; pyruvate-forming), EC 4.4.1.13, 4.4.1.6, 4.4.1.8
   H2O + (2R)-2-azaniumyl-4-{[(2R)-2-azaniumyl-2-carboxylatoethyl]sulfanyl}butanoate → Pyruvate + NH3 + Homocysteine  (cytosol)
   Genes: scaffold00008_61038_59866

Genes: scaffold00004_261144_259882, scaffold00008_64523_63450, scaffold00008_61038_59866